Reactions with no subsystem in Isoptericola variabilis (strain 225) (part 5 of 5)
Subsystem of Path2Models BMID000000141307, a genome-scale metabolic model of Isoptericola variabilis (strain 225). It holds 747 reactions and 485 genes.

596. MNXR63988_i, EC 1.17.4.-
   H2O + dGDP + an oxidized NrdH glutaredoxin-like protein <-> GDP(2-) + a reduced NrdH glutaredoxin-like protein  (intracellular)

597. MNXR62119_i, EC 1.17.4.-
   CDP + an oxidized NrdH glutaredoxin-like protein <-> H2O + dCDP + a reduced NrdH glutaredoxin-like protein  (intracellular)

598. MNXR63986_i, EC 1.17.4.-
   UDP + a reduced NrdH glutaredoxin-like protein <-> H2O + dUDP + an oxidized NrdH glutaredoxin-like protein  (intracellular)

599. MNXR63987_i, EC 1.17.4.-
   H2O + dADP + an oxidized NrdH glutaredoxin-like protein <-> ADP + a reduced NrdH glutaredoxin-like protein  (intracellular)

600. MNXR37839_i, EC 2.4.1.1
   alpha-D-glucose 1-phosphate(2-) <-> a debranched limit dextrin + phosphate  (intracellular)
   Genes: MetaCyc_GI39_2035_MONOMER

601. MNXR63884_i, EC 3.2.1.33
   H2O + limit dextrin <-> alpha-maltotetraose + a debranched limit dextrin  (intracellular)
   Genes: MetaCyc_GI39_1165_MONOMER

602. MNXR39737_i, EC 2.4.1.1
   alpha-maltotriose + alpha-D-glucose 1-phosphate(2-) <-> alpha-maltotetraose + phosphate  (intracellular)
   Genes: MetaCyc_GI39_2035_MONOMER

603. MNXR37560_i, EC 2.4.1.1
   a linear malto-oligosaccharide + phosphate <-> a linear malto-oligosaccharide + alpha-D-glucose 1-phosphate(2-)  (intracellular)
   Genes: MetaCyc_GI39_2035_MONOMER

604. MNXR37545_i, EC 3.2.1.68
   an exposed unphosphorylated, (α-1,6)-branched malto-oligosaccharide tail on amylopectin + H2O <-> a linear malto-oligosaccharide + amylopectin  (intracellular)
   Genes: MetaCyc_GI39_1781_MONOMER or MetaCyc_GI39_2284_MONOMER

605. MNXR37629_i, EC 2.4.1.1
   a long-linear glucan + phosphate <-> a long-linear glucan + alpha-D-glucose 1-phosphate(2-)  (intracellular)
   Genes: MetaCyc_GI39_2035_MONOMER

606. MNXR55516_i, EC 1.1.5.3, 1.1.99.5
   Ubiquinone-8 + sn-glycerol 3-phosphate(2-) <-> ubiquinol-8 + glycerone phosphate  (intracellular)
   Genes: MetaCyc_GI39_2142_MONOMER or MetaCyc_GI39_543_MONOMER

607. MNXR49865_i, EC 1.1.5.3
   glycerone phosphate + an electron-transfer-related quinol <-> an electron-transfer-related quinone + sn-glycerol 3-phosphate(2-)  (intracellular)
   Genes: MetaCyc_GI39_2142_MONOMER or MetaCyc_GI39_543_MONOMER

608. MNXR63856_i
   sn-glycerol 1-phosphate(2-) + a diacylglycerol prolipoprotein <-> a prolipoprotein + sn-glycerol 3-phosphate(2-)  (intracellular)
   Genes: MetaCyc_GI39_1488_MONOMER or MetaCyc_GI39_2790_MONOMER

609. Glycerophosphodiester glycerophosphohydrolase, EC 3.1.4.46
   H2O + glycerol 1-phosphodiester <-> H(+) + sn-glycerol 3-phosphate(2-) + a primary alcohol  (intracellular)
   Genes: MetaCyc_GI39_364_MONOMER or MetaCyc_GI39_1008_MONOMER or MetaCyc_GI39_1436_MONOMER or MetaCyc_GI39_1648_MONOMER or MetaCyc_GI39_254_MONOMER

610. MNXR61891_i, EC 3.2.1.31
   acceptor beta-D-glucuronoside + H2O <-> a primary alcohol + D-glucuronate  (intracellular)

611. MNXR61688_i, EC 3.2.1.139
   H2O + alpha-D-glucosiduronic acid <-> H(+) + a primary alcohol + D-glucuronate  (intracellular)
   Genes: MetaCyc_GI39_471_MONOMER

612. phosphate-monoester phosphohydrolase, EC 3.1.3.1, 3.1.3.2
   a primary alcohol + phosphate <-> phosphate monoester (0) + H2O  (intracellular)
   Genes: MetaCyc_GI39_1934_MONOMER

613. alpha-L-fucoside fucohydrolase, EC 3.2.1.51
   H2O + alpha-L-fucoside <-> L-fucose + a primary alcohol  (intracellular)
   Genes: MetaCyc_GI39_2334_MONOMER

614. MNXR61450_i, EC 1.11.1.15
   [protein]-disulfide + H2O + a primary alcohol <-> alkyl hydroperoxide + 2 peptidyl-cysteine  (intracellular)
   Genes: MetaCyc_GI39_716_MONOMER

615. MNXR63926_i, EC 1.11.1.15
   thioredoxin + alkyl hydroperoxide <-> thioredoxin disulfide + H2O + a primary alcohol  (intracellular)
   Genes: MetaCyc_GI39_716_MONOMER

616. MNXR61474_i, EC 1.8.4.12
   thioredoxin + a protein-L-methionine-(R)-S-oxide <-> thioredoxin disulfide + H2O + L-methionine zwitterion  (intracellular)
   Genes: MetaCyc_GI39_376_MONOMER

617. MNXR61744_i, EC 3.4.11.18
   H2O + a protein with N-terminal methionine <-> L-methionine zwitterion + a peptide  (intracellular)
   Genes: MetaCyc_GI39_691_MONOMER or MetaCyc_GI39_2904_MONOMER

618. MNXR63596_i, EC 1.8.4.11
   thioredoxin + a protein-L-methionine-(S)-S-oxide <-> thioredoxin disulfide + H2O + L-methionine zwitterion  (intracellular)
   Genes: MetaCyc_GI39_2516_MONOMER

619. MNXR64198_i
   thioredoxin <-> thioredoxin disulfide + 2 e(-)  (intracellular)

620. 2'-Deoxyribonucleoside diphosphate:oxidized-thioredoxin 2'-oxidoreductase, EC 1.17.4.1
   thioredoxin + ribonucleoside diphosphate <-> thioredoxin disulfide + H2O + 2'-deoxyribonucleoside diphosphate  (intracellular)
   Genes: MetaCyc_GI39_2327_MONOMER or MetaCyc_GI39_2326_MONOMER

621. MNXR61742_i, EC 3.4.11.15, 3.4.11.20, 3.4.11.21, 3.4.11.3, 3.4.11.6, 3.4.18.1, 3.4.21.-, 3.4.21.1, 3.4.21.10, 3.4.21.100, 3.4.21.102, 3.4.21.103, 3.4.21.106, 3.4.21.107, 3.4.21.108, 3.4.21.109, 3.4.21.112, 3.4.21.117, 3.4.21.118, 3.4.21.12, 3.4.21.19, 3.4.21.2, 3.4.21.20, 3.4.21.25, 3.4.21.26, 3.4.21.3, 3.4.21.34, 3.4.21.35, 3.4.21.36, 3.4.21.37, 3.4.21.39, 3.4.21.4, 3.4.21.48, 3.4.21.49, 3.4.21.50, 3.4.21.53, 3.4.21.57, 3.4.21.59, 3.4.21.61, 3.4.21.62, 3.4.21.63, 3.4.21.64, 3.4.21.65, 3.4.21.66, 3.4.21.67, 3.4.21.70, 3.4.21.71, 3.4.21.76, 3.4.21.78, 3.4.21.79, 3.4.21.80, 3.4.21.81, 3.4.21.82, 3.4.21.90, 3.4.21.91, 3.4.21.92, 3.4.21.93, 3.4.21.94, 3.4.21.96, 3.4.21.97, 3.4.21.99, 3.4.22.1, 3.4.22.10, 3.4.22.15, 3.4.22.16, 3.4.22.2, 3.4.22.25, 3.4.22.27, 3.4.22.3, 3.4.22.30, 3.4.22.31, 3.4.22.32, 3.4.22.33, 3.4.22.34, 3.4.22.35, 3.4.22.37, 3.4.22.38, 3.4.22.39, 3.4.22.41, 3.4.22.42, 3.4.22.43, 3.4.22.44, 3.4.22.46, 3.4.22.47, 3.4.22.48, 3.4.22.50, 3.4.22.51, 3.4.22.52, 3.4.22.6, 3.4.22.67, 3.4.22.7, 3.4.22.8, 3.4.23.1, 3.4.23.12, 3.4.23.16, 3.4.23.18, 3.4.23.19, 3.4.23.2, 3.4.23.20, 3.4.23.21, 3.4.23.22, 3.4.23.23, 3.4.23.24, 3.4.23.25, 3.4.23.26, 3.4.23.28, 3.4.23.29, 3.4.23.3, 3.4.23.30, 3.4.23.31, 3.4.23.32, 3.4.23.34, 3.4.23.40, 3.4.23.41, 3.4.23.42, 3.4.23.44, 3.4.23.47, 3.4.23.49, 3.4.23.5, 3.4.24.1, 3.4.24.11, 3.4.24.12, 3.4.24.15, 3.4.24.17, 3.4.24.18, 3.4.24.20, 3.4.24.21, 3.4.24.22, 3.4.24.23, 3.4.24.24, 3.4.24.25, 3.4.24.26, 3.4.24.27, 3.4.24.28, 3.4.24.29, 3.4.24.30, 3.4.24.31, 3.4.24.33, 3.4.24.34, 3.4.24.35, 3.4.24.36, 3.4.24.37, 3.4.24.38, 3.4.24.39, 3.4.24.40, 3.4.24.41, 3.4.24.42, 3.4.24.43, 3.4.24.44, 3.4.24.45, 3.4.24.46, 3.4.24.47, 3.4.24.48, 3.4.24.49, 3.4.24.50, 3.4.24.51, 3.4.24.52, 3.4.24.53, 3.4.24.54, 3.4.24.6, 3.4.24.60, 3.4.24.61, 3.4.24.62, 3.4.24.63, 3.4.24.65, 3.4.24.66, 3.4.24.67, 3.4.24.69, 3.4.24.72, 3.4.24.73, 3.4.24.74, 3.4.24.78, 3.4.24.81, 3.4.24.83, 3.4.24.85, 3.4.25.1, 5.3.4.1
   protein polypeptide chain <-> a peptide  (intracellular)
   Genes: MetaCyc_GI39_620_MONOMER or MetaCyc_GI39_2255_MONOMER or MetaCyc_GI39_401_MONOMER or MetaCyc_GI39_1087_MONOMER or MetaCyc_GI39_1114_MONOMER or MetaCyc_GI39_1115_MONOMER or MetaCyc_GI39_2535_MONOMER or MetaCyc_GI39_2536_MONOMER or MetaCyc_GI39_1474_MONOMER or MetaCyc_GI39_1475_MONOMER or MetaCyc_GI39_2361_MONOMER or MetaCyc_GI39_2992_MONOMER

622. MNXR61807_i, EC 3.4.24.-, 3.4.24.55, 3.4.24.76, 3.4.24.77
   H2O + protein polypeptide chain <-> a peptide  (intracellular)
   Genes: MetaCyc_GI39_620_MONOMER

623. MNXR61747_i, EC 3.4.11.5
   L-proline + a peptide <-> a L-prolyl peptide + H2O  (intracellular)
   Genes: MetaCyc_GI39_540_MONOMER

624. MNXR61856_i, EC 3.4.19.1
   2 H(+) + an N-acylated amino acid + a peptide <-> an N-acylated peptide + H2O  (intracellular)
   Genes: MetaCyc_GI39_260_MONOMER

625. MNXR61752_i, EC 3.4.14.1
   dipeptide <-> a peptide  (intracellular)
   Genes: MetaCyc_GI39_260_MONOMER

626. MNXR61811_i, EC 3.4.24.64
   a mitochondrial preprotein including a mitochondrial targeting sequence <-> a processed mitochondrial protein + a peptide  (intracellular)
   Genes: MetaCyc_GI39_1246_MONOMER

627. MNXR61767_i, EC 3.4.19.3, 3.4.19.6
   H2O + a 5-oxoprolyl-peptide <-> a peptide + 5-oxo-L-prolinate  (intracellular)
   Genes: MetaCyc_GI39_1501_MONOMER

628. MNXR61756_i, EC 3.4.14.2, 3.4.14.4, 3.4.15.1, 3.4.15.4, 3.4.15.5
   H2O + oligopeptide <-> a peptide + dipeptide  (intracellular)
   Genes: MetaCyc_GI39_1453_MONOMER

629. MNXR49443_i
   dipeptide <-> a small peptide  (intracellular)
   Genes: MetaCyc_GI39_260_MONOMER

630. MNXR61958_i, EC 2.3.2.2
   5-L-glutamyl amino acid + a peptide <-> a (5-L-glutamyl)-L-peptide + an L-amino acid  (intracellular)
   Genes: MetaCyc_GI39_64_MONOMER or MetaCyc_GI39_2420_MONOMER

631. MNXR61739_i, EC 3.4.11.1, 3.4.11.14, 3.4.11.16, 3.4.11.9, 3.4.16.5, 3.4.17.1, 3.4.17.18, 3.4.17.19
   H2O + a peptide <-> an L-amino acid + a peptide  (intracellular)
   Genes: MetaCyc_GI39_1882_MONOMER

632. MNXR36923_i, EC 3.4.13.20
   L-histidine zwitterion + an L-amino acid <-> a dipetide with histidine at the C terminal position + H2O  (intracellular)
   Genes: MetaCyc_GI39_1871_MONOMER

633. MNXR61786_i, EC 3.4.21.89
   H2O + a peptide with a leader sequence <-> a leader sequence + a peptide  (intracellular)
   Genes: MetaCyc_GI39_1212_MONOMER

634. MNXR61809_i, EC 3.4.24.57
   H2O + a O-sialoglycoprotein <-> a peptide  (intracellular)
   Genes: MetaCyc_GI39_724_MONOMER

635. MNXR61783_i, EC 3.4.21.83, 3.4.24.16, 3.4.24.70
   oligopeptide <-> a peptide  (intracellular)
   Genes: MetaCyc_GI39_620_MONOMER or MetaCyc_GI39_146_MONOMER

636. MNXR61965_i, EC 5.3.1.12
   keto-D-fructuronate <-> D-glucuronate  (intracellular)
   Genes: MetaCyc_GI39_472_MONOMER

637. MNXR24306_i, EC 3.1.26.12
   a polycistronic tRNA precursor <-> a polycistronic tRNA precursor + a tRNA precursor with a 5' extension and a long 3' trailer  (intracellular)
   Genes: MetaCyc_GI39_1584_MONOMER

638. R07465
   2-iminoacetate + C15815 + L-tyrosine zwitterion <-> 4-methyl-5-(2-phosphonatooxyethyl)thiazole(2-)  (intracellular)
   Genes: Isova_0735

639. R07464
   4-methyl-5-(2-phosphonatooxyethyl)thiazole(2-) <-> C15815 + 1-deoxy-D-xylulose 5-phosphate(2-) + L-tyrosine zwitterion  (intracellular)
   Genes: Isova_0735

640. MNXR20332_i, EC 5.3.3.8
   a cis-3-enoyl-CoA <-> a trans-2-enoyl-CoA  (intracellular)
   Genes: MetaCyc_GI39_1793_MONOMER

641. MNXR23192_i
   H(+) + HSO(3)(-) <-> HSO(3)(-)  (intracellular)

642. MNXR22800_i
   2 a biotinylated [BCCP monomer] <-> a biotinylated [BCCP dimer]  (intracellular)

643. R09093
   (6R)-5,10-methylenetetrahydrofolate + H2O <-> formaldehyde + (6S)-5,6,7,8-tetrahydrofolate  (intracellular)

644. methanol:hydrogen-peroxide oxidoreductase, EC 1.11.1.21, 1.11.1.6, 1.11.1.7
   2 H2O + formaldehyde <-> methanol + hydrogen peroxide  (intracellular)
   Genes: Isova_1323

645. MNXR21002_i, EC 3.1.1.1
   H(+) + methanol + indole-3-acetate <-> methyl indole-3-acetate + H2O  (intracellular)
   Genes: MetaCyc_GI39_194_MONOMER or MetaCyc_GI39_1419_MONOMER

646. MNXR62209_i, EC 3.1.1.1
   H2O + methyl (-)-jasmonate <-> H(+) + methanol + jasmonate  (intracellular)
   Genes: MetaCyc_GI39_194_MONOMER or MetaCyc_GI39_1419_MONOMER

647. MNXR24752_i, EC 3.1.1.1
   H(+) + methanol + salicylate <-> methyl salicylate + H2O  (intracellular)
   Genes: MetaCyc_GI39_194_MONOMER or MetaCyc_GI39_1419_MONOMER

648. MNXR22760_i, EC 1.1.1.306
   formaldehyde + mycothiol <-> S-(hydroxymethyl)mycothiol  (intracellular)

649. MNXR62026_i, EC 2.1.2.9
   (6S)-5,6,7,8-tetrahydrofolate + N-formylmethionyl-tRNA(fMet) <-> 10-formyltetrahydrofolate(2-) + L-methionyl-tRNA(fMet)  (intracellular)
   Genes: MetaCyc_GI39_1623_MONOMER

650. citrate hydroxymutase, EC 4.2.1.3
   isocitrate(3-) <-> citrate  (intracellular)
   Genes: Isova_1774

651. 3-isopropylmalate dehydratase, EC 4.2.1.33
   (2S)-2-isopropylmalate(2-) <-> (2R,3S)-3-isopropylmalate(2-)  (intracellular)
   Genes: Isova_2138 or Isova_2137 or MetaCyc_GI39_2175_MONOMER or MetaCyc_GI39_2176_MONOMER

652. MNXR5448_i, EC 2.7.1.16
   H(+) + ADP + L-ribulose 5-phosphate(2-) <-> ATP + L-ribulose  (intracellular)

653. MNXR5440_i, EC 5.3.1.4
   L-ribulose <-> L-arabinopyranose  (intracellular)
   Genes: MetaCyc_GI39_798_MONOMER

654. MNXR21669_i, EC 4.2.1.-
   H2O + 5-chloro-4-hydroxy-2-oxopentanoate <-> 5-chloro-5-deoxy-D-ribonate  (intracellular)
   Genes: MetaCyc_GI39_2228_MONOMER

655. MNXR21666_i
   H(+) + 5-chloro-5-deoxy-D-ribonate <-> 5-chloro-5-deoxy-D-ribono-γ-lactone + H2O  (intracellular)

656. MNXR19561_i, EC 2.7.10.1, 2.7.10.2
   H(+) + ADP + a protein-L-tyrosine phosphate <-> ATP + a [protein]-L-tyrosine  (intracellular)
   Genes: MetaCyc_GI39_613_MONOMER

657. MNXR20666_i, EC 3.1.3.48
   H2O + a protein-L-tyrosine phosphate <-> a [protein]-L-tyrosine + phosphate  (intracellular)
   Genes: MetaCyc_GI39_33_MONOMER or MetaCyc_GI39_214_MONOMER

658. MNXR22398_i
   2,3-diketogulonate <-> 2-carboxy-L-xylonolactone  (intracellular)

659. MNXR22399_i
   H2O + 2-carboxy-L-xylonolactone <-> H(+) + 2-carboxy-L-threo-pentonate  (intracellular)

660. MNXR22400_i
   cyclic- 3,4-O-oxalyl-L-threonate <-> cyclic-2,3-O-oxalyl-L-threonate  (intracellular)

661. MNXR24216_i, EC 3.2.2.20
   3-methyladenine + a DNA containing a purinic site <-> a DNA with alkylated adenine + H2O  (intracellular)
   Genes: MetaCyc_GI39_78_MONOMER

662. MNXR19964_i, EC 3.5.1.98
   N(6)-acetyl-L-lysine zwitterion + a deacetylated histone <-> an acetylated histone  (intracellular)
   Genes: MetaCyc_GI39_558_MONOMER

663. MNXR37688_i, EC 6.2.1.26
   ADP + phosphate + 4-(2'-carboxyphenyl)-4-oxobutyryl-CoA <-> CoA + 2-succinatobenzoate + ATP  (intracellular)
   Genes: MetaCyc_GI39_441_MONOMER or MetaCyc_GI39_578_MONOMER

664. MNXR20037_i, EC 5.3.3.14
   a cis-Δ3-decenoyl-[acp] <-> a trans-Δ2-decenoyl-[acp]  (intracellular)

665. MNXR63326_i
   H2O + 1D-myo-inositol (2) monophosphate <-> myo-inositol + phosphate  (intracellular)

666. MNXR37344_i, EC 3.1.3.25
   H2O + myo-inositol monophosphate <-> myo-inositol + phosphate  (intracellular)
   Genes: MetaCyc_GI39_1819_MONOMER

667. MNXR58022_i, EC 3.1.3.25
   H2O + 1D-myo-inositol 6-phosphate(2-) <-> myo-inositol + phosphate  (intracellular)

668. MNXR62244_i, EC 3.1.3.25
   myo-inositol + phosphate <-> 1D-myo-inositol (5)-monophosphate + H2O  (intracellular)

669. glycinamide ribonucleotide transformylase, EC 2.1.2.-
   H(+) + N(2)-formyl-N(1)-(5-phospho-D-ribosyl)glycinamide(2-) + ADP + phosphate <-> ATP + formate + N(1)-(5-phospho-D-ribosyl)glycinamide(1-)  (intracellular)
   Genes: MetaCyc_GI39_2465_MONOMER

670. GTP 7,8-8,9-dihydrolase, EC 3.5.4.16
   H2O + GTP <-> H(+) + formate + 7,8-dihydroneopterin 3'-triphosphate(4-)  (intracellular)
   Genes: MetaCyc_GI39_2704_MONOMER

671. Formyl-L-methionyl peptide amidohydrolase, EC 3.5.1.88
   H2O + formyl-L-methionyl peptide <-> H(+) + formate + methionyl peptide  (intracellular)
   Genes: MetaCyc_GI39_1961_MONOMER or MetaCyc_GI39_452_MONOMER or MetaCyc_GI39_705_MONOMER

672. MNXR49336_i, EC 5.2.1.8
   peptidylproline (ω = 180) <-> peptidylproline (ω = 0)  (intracellular)
   Genes: MetaCyc_GI39_1477_MONOMER or MetaCyc_GI39_1669_MONOMER or MetaCyc_GI39_2298_MONOMER or MetaCyc_GI39_2525_MONOMER or MetaCyc_GI39_14_MONOMER

673. MNXR61727_i, EC 3.2.1.8
   H2O + a (1→4)-β-D-xylan <-> xylotetraose  (intracellular)
   Genes: MetaCyc_GI39_503_MONOMER

674. MNXR61705_i, EC 3.2.1.37
   H2O + xylotetraose <-> beta-D-xylose  (intracellular)
   Genes: MetaCyc_GI39_468_MONOMER

675. MNXR19655_i, EC 3.1.22.4
   DNA combined with exogenous DNA to form a recombinational junction <-> resolution of recombinational junction formation of two intact strands  (intracellular)
   Genes: MetaCyc_GI39_1654_MONOMER or MetaCyc_GI39_1682_MONOMER

676. ATP:protein phosphotransferase, EC 2.7.1.13, 2.7.11.1, 2.7.11.10, 2.7.11.11, 2.7.11.12, 2.7.11.13, 2.7.11.17, 2.7.11.21, 2.7.11.22, 2.7.11.24, 2.7.11.25, 2.7.11.30, 2.7.11.8, 2.7.11.9, 2.7.12.1, 2.7.12.2
   ATP + protein polypeptide chain <-> a phosphoprotein + ADP  (intracellular)
   Genes: MetaCyc_GI39_22_MONOMER or MetaCyc_GI39_2666_MONOMER

677. fluoroacetaldehyde:L-threonine aldehydetransferase, EC 2.2.1.8
   4-fluoro-L-threonine zwitterion + acetaldehyde <-> L-threonine zwitterion + fluoroacetaldehyde  (intracellular)

678. MNXR49662_i, EC 3.2.1.4
   cellodextrin <-> cellulose + H2O  (intracellular)
   Genes: MetaCyc_GI39_84_MONOMER or MetaCyc_GI39_810_MONOMER or MetaCyc_GI39_1149_MONOMER or MetaCyc_GI39_1420_MONOMER or MetaCyc_GI39_2332_MONOMER or MetaCyc_GI39_2573_MONOMER or MetaCyc_GI39_2794_MONOMER or MetaCyc_GI39_2795_MONOMER

679. MNXR20567_i, EC 2.7.1.59
   H(+) + N-acetyl-D-glucosamine 6-phosphate + ADP <-> N-acetyl-beta-D-glucosamine + ATP  (intracellular)

680. MNXR63890_i, EC 3.2.1.52
   N-acetyl-beta-D-glucosamine + 1,6-anhydro-N-acetyl-beta-muramate <-> N-acetyl-β-D-glucosamine(anhydrous)-N-acetylmuramate + H2O  (intracellular)
   Genes: MetaCyc_GI39_149_MONOMER

681. Nomega,Nomega'-dimethyl-L-arginine dimethylamidohydrolase, EC 3.5.3.18
   H2O + N(omega),N(omega)-dimethyl-L-arginine <-> L-citrulline zwitterion + dimethylaminium  (intracellular)
   Genes: MetaCyc_GI39_1140_MONOMER

682. MNXR21171_i, EC 3.1.3.25
   H2O + 1D-myo-inositol 2-acetamido-2-deoxy-alpha-D-glucopyranoside 3-phosphate(2-) <-> 1D-myo-inositol 2-acetamido-2-deoxy-alpha-D-glucopyranoside + phosphate  (intracellular)

683. MNXR2850_i, EC 5.3.1.12
   D-galacturonate <-> D-tagaturonate  (intracellular)
   Genes: MetaCyc_GI39_472_MONOMER

684. MNXR24139_i, EC 3.2.2.23
   an AP(apurinic or apyrimidinic) site created by glycosylic bond cleavage <-> a damaged DNA (purine or pyrimidine)  (intracellular)
   Genes: MetaCyc_GI39_1234_MONOMER or MetaCyc_GI39_2124_MONOMER

685. MNXR24138_i, EC 4.2.99.18
   a DNA containing a apyrimidinic site <-> a damaged DNA pyrimidine  (intracellular)
   Genes: MetaCyc_GI39_1089_MONOMER or MetaCyc_GI39_1263_MONOMER or MetaCyc_GI39_2745_MONOMER

686. MNXR20028_i, EC 4.2.99.18
   a 3'-terminal unsaturated sugar + a 5'-phosphopolynucleotide <-> a DNA containing abasic site  (intracellular)
   Genes: MetaCyc_GI39_1089_MONOMER or MetaCyc_GI39_1263_MONOMER or MetaCyc_GI39_2745_MONOMER

687. MNXR61729_i, EC 3.2.1.89
   H2O + a plant arabinogalactan type I <-> a galactotetraose  (intracellular)
   Genes: MetaCyc_GI39_426_MONOMER

688. MNXR49770_i, EC 3.4.21.111
   aromatic amino acid <-> an ester of aromatic amino acids  (intracellular)
   Genes: MetaCyc_GI39_418_MONOMER

689. MNXR61771_i, EC 3.4.21.111
   nonpolar amino acid <-> an ester of hydrophobic-amino acids  (intracellular)
   Genes: MetaCyc_GI39_418_MONOMER

690. MNXR63873_i, EC 2.7.7.-
   single-stranded DNA <-> a short RNA Segment  (intracellular)
   Genes: MetaCyc_GI39_1974_MONOMER

691. MNXR63871_i
   ADP + single-stranded DNA + phosphate <-> a supercoiled duplex DNA + ATP  (intracellular)
   Genes: MetaCyc_GI39_393_MONOMER or MetaCyc_GI39_400_MONOMER or MetaCyc_GI39_769_MONOMER or MetaCyc_GI39_838_MONOMER or MetaCyc_GI39_839_MONOMER or MetaCyc_GI39_843_MONOMER or MetaCyc_GI39_1289_MONOMER or MetaCyc_GI39_3051_MONOMER

692. MNXR61645_i, EC 3.1.21.1
   double-stranded DNA <-> a 5' phosphodinucleotide + a 5'-phosphooligonucleotide  (intracellular)
   Genes: MetaCyc_GI39_2977_MONOMER

693. MNXR63859_i, EC 3.1.11.5
   double-stranded DNA <-> a 5'-phosphooligonucleotide  (intracellular)
   Genes: MetaCyc_GI39_827_MONOMER or MetaCyc_GI39_828_MONOMER or MetaCyc_GI39_829_MONOMER

694. MNXR10776_i, EC 3.1.1.13, 3.1.1.2, 3.1.1.3
   H(+) + butyrate + 1,2-dibutyrin <-> tributyrin + H2O  (intracellular)
   Genes: MetaCyc_GI39_1979_MONOMER

695. MNXR20571_i, EC 5.1.3.8
   an N-acyl-D-mannosamine <-> an N-acyl-D-glucosamine  (intracellular)
   Genes: MetaCyc_GI39_2885_MONOMER

696. MNXR5372_i, EC 2.7.1.17
   H(+) + D-xylulose 5-phosphate(2-) + ADP <-> ATP + D-xylulose  (intracellular)
   Genes: MetaCyc_GI39_2606_MONOMER

697. MNXR32942_i, EC 5.3.1.5
   aldehydo-D-xylose <-> D-xylulose  (intracellular)
   Genes: MetaCyc_GI39_2605_MONOMER

698. MNXR20475_i, EC 2.7.1.95
   H(+) + a kanamycin-3-phosphate + ADP <-> kanamycins + ATP  (intracellular)
   Genes: MetaCyc_GI39_105_MONOMER or MetaCyc_GI39_840_MONOMER or MetaCyc_GI39_1139_MONOMER or MetaCyc_GI39_1800_MONOMER or MetaCyc_GI39_2272_MONOMER or MetaCyc_GI39_2289_MONOMER or MetaCyc_GI39_2866_MONOMER

699. MNXR24324_i, EC 3.1.13.1
   AMP + RNase II substrate with no poly-A tail <-> RNase II poly-A substrate mRNA  (intracellular)
   Genes: MetaCyc_GI39_347_MONOMER or MetaCyc_GI39_1584_MONOMER

700. MNXR62606_i, EC 3.1.1.29
   H2O + Asn-tRNA(Asn) <-> 2 H(+) + L-asparagine zwitterion + tRNA(Asn)  (intracellular)
   Genes: MetaCyc_GI39_2546_MONOMER

701. MNXR61873_i, EC 3.1.1.29
   H2O + N-substituted aminoacyl-tRNA <-> an N-substituted amino acid + polynucleotide  (intracellular)
   Genes: MetaCyc_GI39_2546_MONOMER

702. RXN-14029
   a purine 2'-deoxyribonucleoside: + phosphate <-> purine nucleobase + 2-deoxy-alpha-D-ribose 1-phosphate(2-)  (intracellular)
   Genes: MetaCyc_GI39_990_MONOMER

703. MNXR37237_i, EC 2.4.2.1
   purine ribonucleoside + phosphate <-> alpha-D-ribose 1-phosphate(2-) + purine nucleobase  (intracellular)
   Genes: MetaCyc_GI39_990_MONOMER

704. MNXR37677_i, EC 2.4.2.1
   purine ribonucleoside + arsenate(2-) <-> ribose-1-arsenate + purine nucleobase  (intracellular)
   Genes: MetaCyc_GI39_990_MONOMER

705. MNXR9196_i, EC 5.4.99.19
   a 16S rRNA pseudouridine516 <-> a 16S rRNA uridine516  (intracellular)
   Genes: MetaCyc_GI39_1528_MONOMER

706. beta-Lactamhydrolase, EC 3.5.2.6
   beta-lactam + H2O <-> a substituted β-amino acid  (intracellular)
   Genes: MetaCyc_GI39_419_MONOMER or MetaCyc_GI39_2076_MONOMER or MetaCyc_GI39_2330_MONOMER or MetaCyc_GI39_2620_MONOMER or MetaCyc_GI39_2783_MONOMER

707. MNXR24194_i, EC 5.99.1.-
   a DNA segment <-> a DNA segment in reverse orientation  (intracellular)
   Genes: MetaCyc_GI39_137_MONOMER or MetaCyc_GI39_1468_MONOMER

708. MNXR22021_i, EC 3.1.1.1
   H2O + salicyl-6-hydroxy-2-cyclohexene-on-oyl <-> H(+) + salicyl alcohol + 6-hydroxy-2-cyclohexen-one-carboxylate  (intracellular)
   Genes: MetaCyc_GI39_194_MONOMER or MetaCyc_GI39_1419_MONOMER

709. MNXR22022_i, EC 3.1.1.1
   H2O + benzyl-6-hydroxy-2-cyclohexene-on-oyl <-> H(+) + benzyl alcohol + 6-hydroxy-2-cyclohexen-one-carboxylate  (intracellular)
   Genes: MetaCyc_GI39_194_MONOMER or MetaCyc_GI39_1419_MONOMER

710. MNXR63995_i
   actinorhodin intermediate <-> 2 Dihydrokalafungin  (intracellular)

711. MNXR61714_i, EC 3.2.1.55
   H2O + a (1->5)-α-L-arabinan oligosaccharide <-> beta-L-arabinofuranose  (intracellular)
   Genes: MetaCyc_GI39_806_MONOMER or MetaCyc_GI39_125_MONOMER or MetaCyc_GI39_3039_MONOMER

712. MNXR49853_i, EC 3.4.-.-
   H2O + peptidoglycan D-alanyl-DAP crosslink <-> peptidoglycan tetrapeptide, glycan chain 1 + peptidoglycan tetrapeptide, glycan chain 2  (intracellular)
   Genes: MetaCyc_GI39_2709_MONOMER

713. MNXR63993_i, EC 2.3.1.-
   octaketide <-> a (1'-hydroxy-3',5'-dioxo-2'-(3''-oxobutanoyl)cyclohexyl)-3,5-dioxohexanethioate-[PKS-acp]  (intracellular)

714. MNXR24190_i, EC 6.5.1.-
   a 3' half-tRNA molecule with a hydroxyl on its 5' end <-> a ligated tRNA  (intracellular)
   Genes: MetaCyc_GI39_1350_MONOMER

715. MNXR56429_i, EC 3.1.3.3
   H(+) + serine zwitterion + phosphate <-> H(+) + O-phosphonatooxyserine(2-) + H2O  (intracellular)
   Genes: MetaCyc_GI39_1409_MONOMER

716. MNXR62773_i
   4 H(+) + Blue pigment <-> 2 6,3-dihydroxy-2-pyridinone  (intracellular)

717. MNXR62775_i
   H2O + 6,3-dihydroxy-2-pyridinone <-> 2-oxoglutaramate  (intracellular)

718. MNXR62774_i
   H(+) + 6,3-dihydroxy-2-pyridinone <-> 6,3-dihydroxy-2-pyridinone  (intracellular)

719. RXN-14026
   CMP + H2O <-> cytidine + phosphate  (intracellular)

720. MNXR19648_i, EC 3.1.21.2
   an AP(apurinic or apyrimidinic) site created by glycosylic bond cleavage <-> AP site removed from DNA  (intracellular)
   Genes: MetaCyc_GI39_2972_MONOMER

721. MNXR24435_i, EC 3.1.3.12
   trehalose-cis-keto-mono-mycolate + phosphate <-> 6-O-cis-keto-mycolyl-trehalose-6-phosphate + H2O  (intracellular)
   Genes: MetaCyc_GI39_2668_MONOMER

722. MNXR24432_i, EC 3.1.3.12
   alpha,alpha'-trehalose 6-mycolate + phosphate <-> 6-O-mycolyl-trehalose-6-phosphate + H2O  (intracellular)
   Genes: MetaCyc_GI39_2668_MONOMER

723. MNXR19569_i, EC 2.7.11.25
   phosphorylated mitogen-activated protein kinase kinase + ADP <-> mitogen-activated protein kinase kinase + ATP  (intracellular)
   Genes: MetaCyc_GI39_21_MONOMER or MetaCyc_GI39_446_MONOMER or MetaCyc_GI39_1845_MONOMER

724. MNXR24436_i, EC 3.1.3.12
   trehalose-trans-keto-mono-mycolate + phosphate <-> 6-O-trans-keto-mycolyl-trehalose-6-phosphate + H2O  (intracellular)
   Genes: MetaCyc_GI39_2668_MONOMER

725. MNXR61838_i, EC 5.99.1.3
   ATP + double-stranded DNA <-> a negatively supercoiled DNA + ADP + phosphate  (intracellular)
   Genes: MetaCyc_GI39_7_MONOMER or MetaCyc_GI39_8_MONOMER or MetaCyc_GI39_1827_MONOMER or MetaCyc_GI39_1836_MONOMER

726. MNXR20040_i, EC 5.99.1.2
   a negatively supercoiled DNA <-> a relaxed DNA  (intracellular)
   Genes: MetaCyc_GI39_427_MONOMER

727. MNXR24433_i, EC 3.1.3.12
   trehalose-cis-methoxy-mono-mycolate + phosphate <-> 6-O-cis-methoxy-mycolyl-trehalose-6-phosphate + H2O  (intracellular)
   Genes: MetaCyc_GI39_2668_MONOMER

728. MNXR19809_i, EC 3.2.1.99
   a (1->5)-α-L-arabinan oligosaccharide <-> an L-arabinan + H2O  (intracellular)
   Genes: MetaCyc_GI39_815_MONOMER

729. MNXR24434_i, EC 3.1.3.12
   trehalose-trans-methoxy-mono-mycolate + phosphate <-> 6-O-trans-methoxy-mycolyl-trehalose-6-phosphate + H2O  (intracellular)
   Genes: MetaCyc_GI39_2668_MONOMER

730. MNXR20312_i
   a protein with oxidized disulfide bonds <-> a protein with reduced sulfide groups  (intracellular)
   Genes: MetaCyc_GI39_226_MONOMER or MetaCyc_GI39_2665_MONOMER

731. MNXR20792_i
   (S)-4,5-dihydroxypentane-2,3-dione <-> (2S,4S)-2-methyl-2,4-dihydroxydihydrofuran-3-one  (intracellular)

732. MNXR20794_i
   H2O + (2S,4S)-2-methyl-2,4-dihydroxydihydrofuran-3-one <-> (2S,4S)-2-methyl-2,3,3,4-tetrahydroxytetrahydrofuran  (intracellular)

733. MNXR24087_i, EC 3.1.3.-
   H2O + a protein L-serine phosphate <-> a [protein]-L-serine + phosphate  (intracellular)
   Genes: MetaCyc_GI39_25_MONOMER or MetaCyc_GI39_611_MONOMER or MetaCyc_GI39_770_MONOMER

734. MNXR1047_i, EC 1.11.1.6
   2 H2O + acetaldehyde <-> hydrogen peroxide + ethanol  (intracellular)
   Genes: MetaCyc_GI39_1344_MONOMER

735. MNXR23435_i, EC 3.1.3.1
   ethanol + phosphate <-> ethyl phosphate(2-) + H2O  (intracellular)
   Genes: MetaCyc_GI39_1934_MONOMER

736. MNXR62415_i, EC 3.2.1.52
   H2O + an N-acetyl-D-galactosalaminyl-[glycoprotein] <-> Polysaccharide + N-acetyl-beta-D-galactosamine  (intracellular)
   Genes: MetaCyc_GI39_149_MONOMER

737. MNXR62124_i
   (S)-4,5-dihydroxypentane-2,3-dione <-> (2R,4S)-2-methyl-2,4-dihydroxydihydrofuran-3-one  (intracellular)

738. MNXR62125_i
   H2O + (2R,4S)-2-methyl-2,4-dihydroxydihydrofuran-3-one <-> (2R,4S)-2-methyltetrahydrofuran-2,3,3,4-tetrol  (intracellular)

739. MNXR63002_i
   2-Hydroxy-2,4-pentadienoate <-> (3Z)-2-oxopent-3-enoate  (intracellular)

740. MNXR62645_i, EC 3.2.1.52
   H2O + beta-D-GlcpNAc-(1->4)-beta-D-GlcpNAc-(1->4)-beta-D-GlcpNAc <-> N-acetyl-D-glucosamine + N,N'-diacetylchitobiose  (intracellular)
   Genes: MetaCyc_GI39_149_MONOMER

741. MNXR61712_i, EC 3.2.1.52
   an N-acetyl-β-D-hexosaminide + H2O <-> an N-acetyl-β-D-hexosamine + A  (intracellular)
   Genes: MetaCyc_GI39_149_MONOMER

742. MNXR48354_i, EC 5.4.99.12
   a tRNA pseudouridine38-40 <-> a tRNA uridine38-40  (intracellular)
   Genes: MetaCyc_GI39_1242_MONOMER or MetaCyc_GI39_1321_MONOMER or MetaCyc_GI39_700_MONOMER

743. MNXR2316_i, EC 6.3.3.2
   (6R)-5,10-methenyltetrahydrofolate + ADP + phosphate <-> (6S)-5-formyltetrahydrofolate(2-) + ATP  (intracellular)
   Genes: MetaCyc_GI39_2579_MONOMER

744. BIOMASS_REACTION
   glycine + L-tyrosine zwitterion + L-aspartate(1-) + L-lysinium(1+) + L-threonine zwitterion + L-isoleucine zwitterion + L-leucine zwitterion + L-valine zwitterion + L-argininium(1+) + L-asparagine zwitterion + glutamate(1-) + L-glutamine zwitterion + L-proline + L-histidine zwitterion + L-alanine zwitterion + L-serine + L-cysteine zwitterion + L-methionine zwitterion + L-phenylalanine + L-tryptophan zwitterion + AMP + GMP(3-) + CMP + UMP(2-) + dAMP + dGMP(2-) + dCMP(2-) + dTMP + glycogen + ATP -> ADP + phosphate + biomass  (biomass)

745. MNXR20019_i, EC 4.2.2.2
   a pectate <-> a pectate + a pectate oligosaccharide with 4-(4-deoxy-α-D-galact-4-enuronosyl)-D-galacturonate end  (intracellular)
   Genes: MetaCyc_GI39_512_MONOMER

746. MNXR15029_i, EC 4.2.2.9
   a pectate <-> a pectate + 4-(4-deoxy-alpha-D-gluc-4-enuronosyl)-D-galacturonate  (intracellular)
   Genes: MetaCyc_GI39_1168_MONOMER

747. MNXR19827_i, EC 3.4.11.-, 3.4.11.2, 3.4.21.-
   polypeptide <-> 2 polypeptide  (intracellular)
   Genes: MetaCyc_GI39_1085_MONOMER